One subsystem of 997 (emmaatlls/git_repository_emma), a genome-scale metabolic model of an organism or community that the file does not name: 17 reactions and 29 genes.
The model file names no subsystems; reactions are grouped by the subsystem or pathway that their identifiers have in BiGG, VMH, KEGG or MetaCyc, so a group may be only a fragment of its pathway.

reaction | equation | compartment | EC | gene rule | PMID
Aspartate kinase | L-Aspartate + ATP <-> 4-Phospho-L-aspartate + ADP | cytosol | 2.7.2.4 | HOBPFJ_02420 | -
Aspartate-semialdehyde dehydrogenase | L-Aspartate 4-semialdehyde + NADP+ + Phosphate <-> 4-Phospho-L-aspartate + H+ + NADPH | cytosol | 1.2.1.11 | HOBPFJ_01856 or HOBPFJ_01857 | -
L-allo-threonine dehydrogenase | L-Allo-threonine + NADP+ <-> L-2-Amino-3-oxobutanoate + H+ + NADPH | cytosol | 1.1.1.381 | HOBPFJ_04360 | -
L-2-amino-3-oxobutanoate decarboxylation (spontaneous) | L-2-Amino-3-oxobutanoate + H+ -> Aminoacetone + CO2 | cytosol | 1.1.1.381 | none (spontaneous) | -
Homoserine dehydrogenase (NADPH) | L-Homoserine + NADP+ <-> L-Aspartate 4-semialdehyde + H+ + NADPH | cytosol | 1.1.1.3 | HOBPFJ_02648 | -
Dihydrodipicolinate synthase | L-Aspartate 4-semialdehyde + Pyruvate -> 2,3-Dihydrodipicolinate + 2 H2O + H+ | cytosol | - | HOBPFJ_01067 or HOBPFJ_01190 or HOBPFJ_01304 or HOBPFJ_05235 | -
Dihydrodipicolinate reductase (NADPH) | 2,3-Dihydrodipicolinate + H+ + NADPH -> NADP+ + 2,3,4,5-Tetrahydrodipicolinate | cytosol | 1.3.1.26 | HOBPFJ_02926 | -
Tetrahydrodipicolinate succinylase | H2O + Succinyl-CoA + 2,3,4,5-Tetrahydrodipicolinate -> CoA + N-Succinyl-2-L-amino-6-oxoheptanedioate | cytosol | 2.3.1.117 | HOBPFJ_05038 or HOBPFJ_05394 | -
Succinyldiaminopimelate transaminase | 2-Oxoglutarate + N-Succinyl-LL-2,6-diaminoheptanedioate <-> L-Glutamate + N-Succinyl-2-L-amino-6-oxoheptanedioate | cytosol | 2.6.1.17 | HOBPFJ_02260 or HOBPFJ_02430 or HOBPFJ_05042 | -
Homoserine kinase | ATP + L-Homoserine -> ADP + H+ + O-Phospho-L-homoserine | cytosol | 2.7.1.39 | HOBPFJ_03897 | -
Threonine synthase | H2O + O-Phospho-L-homoserine -> Phosphate + L-Threonine | cytosol | 4.2.3.1 | HOBPFJ_02647 | -
Threonine aldolase | L-Threonine -> Acetaldehyde + Glycine | cytosol | 4.1.2.48, 4.1.2.5 | HOBPFJ_02422 or HOBPFJ_03328 or HOBPFJ_04606 or HOBPFJ_05024 | -
Succinyl-diaminopimelate desuccinylase | H2O + N-Succinyl-LL-2,6-diaminoheptanedioate -> LL-2,6-Diaminoheptanedioate + Succinate | cytosol | 3.5.1.18 | HOBPFJ_00787 or HOBPFJ_05032 | -
Diaminopimelate epimerase | LL-2,6-Diaminoheptanedioate <-> Meso-2,6-Diaminoheptanedioate | cytosol | 5.1.1.7 | HOBPFJ_00297 or HOBPFJ_00586 or HOBPFJ_03608 | -
Diaminopimelate decarboxylase | Meso-2,6-Diaminoheptanedioate + H+ -> CO2 + L-Lysine | cytosol | 4.1.1.20 | HOBPFJ_03607 | -
Lysine decarboxylase | H+ + L-Lysine -> 1,5-Diaminopentane + CO2 | cytosol | 4.1.1.18 | HOBPFJ_00662 or HOBPFJ_04965 | -
L-allo-Threonine Aldolase | L-Allo-threonine -> Acetaldehyde + Glycine | cytosol | - | HOBPFJ_02422 or HOBPFJ_03328 or HOBPFJ_04606 or HOBPFJ_05024 | -

Subsystem: Threonine and Lysine Metabolism